Cardiolipin Biosynthesis CL(i-12:0/14:0/i-15:0/i-24:0) (SMP0676020)

Organism: Rattus norvegicus
Category: Metabolite Pathway / Metabolic
Propagated by homology from SMP0231169

Summary
Cardiolipin (CL) is an important component of the inner mitochondrial membrane where it constitutes about 20% of the total lipid composition. It is essential for the optimal function of numerous enzymes that are involved in mitochondrial energy metabolism (Wikipedia). Cardiolipin biosynthesis occurs mainly in the mitochondria, but there also exists an alternative synthesis route for CDP-diacylglycerol that takes place in the endoplasmic reticulum. This second route may supplement this pathway. All membrane-localized enzymes are coloured dark green in the image. First, dihydroxyacetone phosphate (or glycerone phosphate) from glycolysis is used by the cytosolic enzyme glycerol-3-phosphate dehydrogenase [NAD(+)] to synthesize sn-glycerol 3-phosphate. Second, the mitochondrial outer membrane enzyme glycerol-3-phosphate acyltransferase esterifies an acyl-group to the sn-1 position of sn-glycerol 3-phosphate to form 1-acyl-sn-glycerol 3-phosphate (lysophosphatidic acid or LPA). Third, the enzyme 1-acyl-sn-glycerol-3-phosphate acyltransferase converts LPA into phosphatidic acid (PA or 1,2-diacyl-sn-glycerol 3-phosphate) by esterifying an acyl-group to the sn-2 position of the glycerol backbone. PA is then transferred to the inner mitochondrial membrane to continue cardiolipin synthesis. Fourth, magnesium-dependent phosphatidate cytidylyltransferase catalyzes the conversion of PA into CDP-diacylglycerol. Fifth, CDP-diacylglycerol--glycerol-3-phosphate 3-phosphatidyltransferase synthesizes phosphatidylglycerophosphate (PGP). Sixth, phosphatidylglycerophosphatase and protein-tyrosine phosphatase dephosphorylates PGP to form phosphatidylglycerol (PG). Last, cardiolipin synthase catalyzes the synthesis of cardiolipin by transferring a phosphatidyl group from a second CDP-diacylglycerol to PG. It requires a divalent metal cation cofactor.

References
PMID 15057822, PMID 22673903, PMID 15489334, PMID 15632090